Alanine, aspartate and glutamate metabolism - Chromobacterium sp. HL1
KEGG pathway chhl00250
Organism: Chromobacterium sp. HL1 (Prokaryotes > Bacteria > Betaproteobacteria > Neisseriales)
Genes are placed on KEGG's reference pathway by orthology. The organism may not use every step.
Only part of this genome's gene assignments is listed here.
Class: Metabolism > Amino acid metabolism

[Reactions]
- 4-Aminobutanoate <=> Succinate semialdehyde. 4-Aminobutanoate + 2-Oxoglutarate <=> Succinate semialdehyde + L-Glutamate (R01648, EC 2.6.1.19). Catalysed by 4-aminobutyrate aminotransferase: gabT (AB1Z25_02280).
- (S)-1-Pyrroline-5-carboxylate <=> L-Glutamate. (S)-1-Pyrroline-5-carboxylate + NAD+ + 2 H2O <=> L-Glutamate + NADH + H+ (R00707, EC 1.2.1.88). Catalysed by RHH-type transcriptional regulator, proline utilization regulon repressor / proline dehydrogenase / delta 1-pyrroline-5-carboxylate dehydrogenase: putA (AB1Z25_12770).
- (S)-1-Pyrroline-5-carboxylate <=> L-Glutamate. (S)-1-Pyrroline-5-carboxylate + NADP+ + 2 H2O <=> L-Glutamate + NADPH + H+ (R00708, EC 1.2.1.88). Catalysed by RHH-type transcriptional regulator, proline utilization regulon repressor / proline dehydrogenase / delta 1-pyrroline-5-carboxylate dehydrogenase: putA.
- L-Aspartate => Fumarate. L-Aspartate <=> Fumarate + Ammonia (R00490, EC 4.3.1.1). Catalysed by aspartate ammonia-lyase: aspA (AB1Z25_01885).
